One subsystem of 1540.0 (lanl/friendlyNets), a genome-scale metabolic model of Metaclostridioides mangenotii: 6 reactions and 2 genes.
The model file names no subsystems; reactions are grouped by the subsystem or pathway that their identifiers have in BiGG, VMH, KEGG or MetaCyc, so a group may be only a fragment of its pathway.

1. Biotin:CoA ligase (AMP-forming), EC 6.2.1.11, 6.3.4.10, 6.3.4.11
   BIOT + ATP → PPi + Biotinyl-5-AMP  (cytosol)
   Genes: WP_257431919.1

2. Biotinyl-5'-AMP:apo-[carboxylase] ligase (AMP-forming), EC 6.3.4.10, 6.3.4.11, 6.3.4.15
   Biotinyl-5-AMP + Apo-[carboxylase] ⇌ AMP + H+ + Holo-[carboxylase]  (cytosol)
   Genes: WP_257431919.1

3. pimelyl-[acyl-carrier protein] methyl ester hydrolase, EC 3.1.1.85
   O-[S-(6-methoxycarbonylhexanoyl)pantetheine-4'-phosphoryl]-L-serine(1-) residue + H2O → Methanol + 7-Hydroxy-7-oxoheptanoyl-[acyl-carrier protein]  (cytosol)

4. RXN-11484, EC 2.3.1.47
   L-Alanine + H+ + 7-Hydroxy-7-oxoheptanoyl-[acyl-carrier protein] → CO2 + 8-Amino-7-oxononanoate + ACP  (cytosol)

5. S-Adenosyl-L-methionine:8-amino-7-oxononanoate aminotransferase, EC 2.6.1.62
   8-Amino-7-oxononanoate + S-Adenosyl-L-methionine → 7-8-Diaminononanoate + S-Adenosyl-4-methylthio-2-oxobutanoate  (cytosol)

6. 7,8-Diaminononanoate:carbon-dioxide cyclo-ligase, EC 6.3.3.3
   7-8-Diaminononanoate + ATP + CO2 → Dethiobiotin + ADP + Phosphate + 3 H+  (cytosol)
   Genes: WP_257431464.1

Genes: WP_257431919.1, WP_257431464.1

Subsystem: Biotin metabolism